Pyruvate metabolism in Streptococcus pneumoniae GA41301
Subsystem of AGORA2 Streptococcus pneumoniae GA41301, a genome-scale metabolic model of Streptococcus pneumoniae GA41301, version 2.01. It holds 15 reactions and 17 genes.

- Acetaldehyde + Coenzyme A + Nicotinamide adenine dinucleotide <-> Acetyl-CoA + proton + Nicotinamide adenine dinucleotide - reduced in the cytosol. acetaldehyde dehydrogenase (acetylating) (EC 1.2.1.10), encoded by SPAR68_RS13670.
- Acetyl-CoA + Carboxybiotin-carboxyl-carrier protein -> Holocarboxylase (biotin covalent bound to Lys residue of apoC) + Malonyl-CoA in the cytosol. Acetyl-CoA:carbon-dioxide ligase (ADP-forming) (EC 6.4.1.2), encoded by SPAR68_RS05800 and SPAR68_RS05805.
- Acetyl-CoA + hydrogenphosphate <-> Acetyl phosphate + Coenzyme A in the cytosol. phosphotransacetylase (EC 2.3.1.8), encoded by SPAR68_RS09080.
- Acetate + ATP <-> Acetyl phosphate + ADP in the cytosol. acetate kinase (EC 2.7.2.1), no gene assigned.
- D-Glyceraldehyde + proton + Nicotinamide adenine dinucleotide - reduced <-> Glycerol + Nicotinamide adenine dinucleotide in the cytosol. alcohol dehydrogenase (glycerol) (EC 1.1.1.1), encoded by SPAR68_RS13670 or SPAR68_RS05250 or SPAR68_RS12535.
- Water + (S)-lactaldehyde + Nicotinamide adenine dinucleotide -> 2 proton + L-lactate + Nicotinamide adenine dinucleotide - reduced in the cytosol. Lactaldehyde Dehydrogenase (EC 1.2.1.22), encoded by SPAR68_RS14195.
- 2 Ferricytochrome c + L-lactate -> 2 Ferrocytochrome C + 2 proton + Pyruvate in the cytosol. L-Lactate dehydrogenase, irreversible, encoded by SPAR68_RS09605.
- Coenzyme A + Pyruvate -> Acetyl-CoA + Formate in the cytosol. pyruvate formate lyase (EC 2.3.1.54), encoded by (SPAR68_RS05965 or SPAR68_RS05085) or (SPAR68_RS13355 or SPAR68_RS05055).
- proton + O2 + hydrogenphosphate + Pyruvate -> Acetyl phosphate + Carbon dioxide + Hydrogen peroxide in the cytosol. pyruvate oxidase (EC 1.2.3.3), encoded by SPAR68_RS07125.
- L-lactate + Ubiquinone-8 -> Pyruvate + Ubiquinol-8 in the cytosol. L-Lactate dehydrogenase (ubiquinone) (EC 1.1.2.3), encoded by SPAR68_RS09605.
- L-lactate + Menaquinone 8 -> Menaquinol 8 + Pyruvate in the cytosol. L-Lactate dehydrogenase (menaquinone) (EC 1.1.2.3), encoded by SPAR68_RS09605.
- proton + Oxaloacetate + hydrogenphosphate <-> Carbon dioxide + Water + Phosphoenolpyruvate in the cytosol. phosphoenolpyruvate carboxylase, reversible (EC 4.1.1.31), encoded by SPAR68_RS08905.
- glycerone + Phosphoenolpyruvate -> Dihydroxyacetone phosphate + Pyruvate in the cytosol. Dihydroxyacetone phosphotransferase (EC 2.7.1.121), encoded by SPAR68_RS08415 or SPAR68_RS08415.
- Water + (R)-S-lactoylglutathionate(1-) -> Reduced glutathione + proton + D-lactate in the cytosol. Hydroxyacylglutathione Hydrolase (EC 3.1.2.6), encoded by SPAR68_RS11455.
- Reduced glutathione + methylglyoxal -> (R)-S-lactoylglutathionate(1-) in the cytosol. Lactoylglutathione Lyase (EC 4.4.1.5), encoded by SPAR68_RS08220.

Genes: SPAR68_RS13670, SPAR68_RS05800, SPAR68_RS05805, SPAR68_RS05250, SPAR68_RS12535, SPAR68_RS08415, SPAR68_RS11455, SPAR68_RS14195, SPAR68_RS08220, SPAR68_RS09605, SPAR68_RS05965, SPAR68_RS05085, SPAR68_RS13355, SPAR68_RS05055, SPAR68_RS08905, SPAR68_RS09080, SPAR68_RS07125